Cardiolipin Biosynthesis CL(13:0/20:0/20:0/i-20:0) (PW197520)

Organism: Homo sapiens
Category: Metabolic

Summary:
Cardiolipin (CL) is an important component of the inner mitochondrial membrane where it constitutes about 20% of the total lipid composition. It is essential for the optimal function of numerous enzymes that are involved in mitochondrial energy metabolism (Wikipedia). Cardiolipin biosynthesis occurs mainly in the mitochondria, but there also exists an alternative synthesis route for CDP-diacylglycerol that takes place in the endoplasmic reticulum. This second route may supplement this pathway. All membrane-localized enzymes are coloured dark green in the image. First, dihydroxyacetone phosphate (or glycerone phosphate) from glycolysis is used by the cytosolic enzyme glycerol-3-phosphate dehydrogenase [NAD(+)] to synthesize sn-glycerol 3-phosphate. Second, the mitochondrial outer membrane enzyme glycerol-3-phosphate acyltransferase esterifies an acyl-group to the sn-1 position of sn-glycerol 3-phosphate to form 1-acyl-sn-glycerol 3-phosphate (lysophosphatidic acid or LPA). Third, the enzyme 1-acyl-sn-glycerol-3-phosphate acyltransferase converts LPA into phosphatidic acid (PA or 1,2-diacyl-sn-glycerol 3-phosphate) by esterifying an acyl-group to the sn-2 position of the glycerol backbone. PA is then transferred to the inner mitochondrial membrane to continue cardiolipin synthesis. Fourth, magnesium-dependent phosphatidate cytidylyltransferase catalyzes the conversion of PA into CDP-diacylglycerol. Fifth, CDP-diacylglycerol--glycerol-3-phosphate 3-phosphatidyltransferase synthesizes phosphatidylglycerophosphate (PGP). Sixth, phosphatidylglycerophosphatase and protein-tyrosine phosphatase dephosphorylates PGP to form phosphatidylglycerol (PG). Last, cardiolipin synthase catalyzes the synthesis of cardiolipin by transferring a phosphatidyl group from a second CDP-diacylglycerol to PG. It requires a divalent metal cation cofactor.

References:
PMID 16678169, PMID 21173190, PMID 22409430, PMID 18238778, PMID 16460752